AGORA2 Staphylococcus aureus M0455: Propanoate metabolism
Organism: Staphylococcus aureus M0455
5 reactions and 7 genes.

- Acetoacetate + ATP + Coenzyme A -> Acetoacetyl-CoA + AMP + Diphosphate in the cytosol. Acetoacetyl Coenzyme A:Acetate Coa-Transferase (EC 6.2.1.16), encoded by unknown gene and (B964_RS04400 or B964_RS15105 or B964_RS15375).
- 2-Oxobutanoate + Coenzyme A -> Formate + Propanoyl-CoA in the cytosol. 2-Oxobutanoate formate lyase (EC 2.3.1.54), encoded by B964_RS15335.
- hydrogenphosphate + Propanoyl-CoA -> Coenzyme A + Propanoyl phosphate in the cytosol. Phosphate acetyltransferase (EC 2.3.1.8), encoded by B964_RS04465.
- ADP + Propanoyl phosphate <-> ATP + Propionate in the cytosol. Propionate kinase (EC 2.7.2.1), encoded by B964_RS09845.
- ATP + Coenzyme A + Propionate -> ADP + hydrogenphosphate + Propanoyl-CoA in the cytosol. Acetate Coenzyme A Ligase (ADP-Forming) (EC 6.2.1.13), encoded by B964_RS09955 and unknown gene.

Genes: B964_RS04400, B964_RS15105, B964_RS15375, B964_RS09955, B964_RS15335, B964_RS09845, B964_RS04465